# Phosphatidylcholine Biosynthesis PC(24:0/20:2(11Z,14Z)) (PW132991)

Organism: Mus musculus
Category: Metabolic
Propagated by homology from PW015883

## Summary
Phosphatidylcholines (PC) are a class of phospholipids that incorporate a phosphocholine headgroup into a diacylglycerol backbone. They are the most abundant phospholipid in eukaryotic cell membranes and has both structural and signalling roles. In eukaryotes, there exist two phosphatidylcholine biosynthesis pathways: the Kennedy pathway and the methylation pathway. The Kennedy pathway begins with the direct phosphorylation of free choline into phosphocholine followed by conversion into CDP-choline and subsequently phosphatidylcholine. It is the major synthesis route in animals. The methylation pathway involves the 3 successive methylations of phosphatidylethanolamine to form phosphatidylcholine. The first reaction of the Kennedy pathway involves the cytosol-localized enzyme choline/ethanolamine kinase catalyzing the conversion of choline into phosphocholine. Second, choline-phosphate cytidylyltransferase, localized to the endoplasmic reticulum membrane, catalyzes the conversion of phosphocholine to CDP-choline. Last, choline/ethanolaminephosphotransferase catalyzes phosphatidylcholine biosynthesis from CDP-choline. It requires either magnesium or manganese ions as cofactors. A parallel Kennedy pathway forms phosphatidylethanolamine from ethanolamine - the only difference being a different enzyme, ethanolamine-phosphate cytidylyltransferase, catalyzing the second step. Phosphatidylethanolamine is also synthesized from phosphatidylserine in the mitochondrial membrane by phosphatidylserine decarboxylase. Phosphatidylethanolamine funnels into the methylation pathway in which phosphatidylethanolamine N-methyltransferase (PEMT) then catalyzes three sequential N-methylation steps to convert phosphatidylethanolamine to phosphatidylcholine. PEMT uses S-adenosyl-L-methionine as a methyl donor.

## Proteins
Ethanolamine-phosphate cytidylyltransferase (Pcyt2, Q922E4); Phosphatidylethanolamine N-methyltransferase (Pemt, Q61907); Phosphatidylethanolamine N-methyltransferase (Pemt, Q8R0I1); Choline-phosphate cytidylyltransferase; Choline/ethanolamine kinase; Choline/EthanolaminePhosphoTransferase

## Genes in the diagram
Chka, Cept1

## Metabolites
Adenosine diphosphate; Adenosine triphosphate; Carbon dioxide; CDP-Choline; CDP-ethanolamine; Choline; Cytidine monophosphate; Cytidine triphosphate; DG(24:0/20:2(11Z,14Z)/0:0); Ethanolamine; Hydrogen Ion; O-Phosphoethanolamine; PC(24:0/20:2(11Z,14Z)); PE(24:0/20:2(11Z,14Z)); PE-NMe(24:0/20:2(11Z,14Z)); PE-NMe2(24:0/20:2(11Z,14Z)); Phosphorylcholine; PS(24:0/20:2(11Z,14Z)); Pyrophosphate; S-Adenosylhomocysteine; S-Adenosylmethionine

## Reactions among these elements
1. Ethanolamine + Adenosine triphosphate => O-Phosphoethanolamine + Adenosine diphosphate + Hydrogen Ion; catalysed by Choline/ethanolamine kinase (Chka)
2. Cytidine triphosphate + O-Phosphoethanolamine => Pyrophosphate + CDP-ethanolamine; catalysed by Ethanolamine-phosphate cytidylyltransferase (Pcyt2)
3. CDP-ethanolamine + DG(24:0/20:2(11Z,14Z)/0:0) => Cytidine monophosphate + PE(24:0/20:2(11Z,14Z)); catalysed by Choline/ethanolaminephosphotransferase
4. S-Adenosylmethionine + PE(24:0/20:2(11Z,14Z)) => S-Adenosylhomocysteine + PE-NMe(24:0/20:2(11Z,14Z)); catalysed by Phosphatidylethanolamine N-methyltransferase
5. PE-NMe(24:0/20:2(11Z,14Z)) + S-Adenosylmethionine => PE-NMe2(24:0/20:2(11Z,14Z)) + S-Adenosylhomocysteine; catalysed by Phosphatidylethanolamine N-methyltransferase
6. S-Adenosylmethionine + PE-NMe2(24:0/20:2(11Z,14Z)) => S-Adenosylhomocysteine + PC(24:0/20:2(11Z,14Z)); catalysed by Phosphatidylethanolamine N-methyltransferase
7. Choline + Adenosine triphosphate => Phosphorylcholine + Adenosine diphosphate; catalysed by Choline/ethanolamine kinase (Chka)
8. Phosphorylcholine + Cytidine triphosphate + Hydrogen Ion => CDP-Choline + Pyrophosphate; catalysed by Choline-phosphate cytidylyltransferase (Pcyt1a)
9. CDP-Choline + DG(24:0/20:2(11Z,14Z)/0:0) => Cytidine monophosphate + Hydrogen Ion + PC(24:0/20:2(11Z,14Z)); catalysed by Choline/ethanolaminephosphotransferase
10. PS(24:0/20:2(11Z,14Z)) => PE(24:0/20:2(11Z,14Z)) + Carbon dioxide; catalysed by Phosphatidylserine decarboxylase